One subsystem of NP_bin_53_pep (JianfengLiu1/Biohydrogen_GEMs_iMeta), a genome-scale metabolic model of an organism or community that the file does not name: 28 reactions and 1 gene.
The model file names no subsystems; reactions are grouped by the subsystem or pathway that their identifiers have in BiGG, VMH, KEGG or MetaCyc, so a group may be only a fragment of its pathway.

- CO2 [extracellular space] ⇌ CO2 [periplasm]. CO2 transport via diffusion (extracellular to periplasm), spontaneous (no gene).
- Hydrogen peroxide [extracellular space] ⇌ Hydrogen peroxide [periplasm]. Hydrogen peroxide transport via diffusion (external), spontaneous (no gene).
- H2O [extracellular space] ⇌ H2O [periplasm]. H2O transport via diffusion (extracellular to periplasm), spontaneous (no gene).
- Hydrogen [extracellular space] ⇌ Hydrogen [periplasm]. Hydrogen transport via diffusion (extracellular to periplasm), encoded by NP_bin_53_GM000457.
- Methanol [extracellular space] ⇌ Methanol [periplasm]. Methanol transport via diffusion (extracellular to periplasm), spontaneous (no gene).
- Ammonium [extracellular space] ⇌ Ammonium [periplasm]. Ammonia transport via diffusion (extracellular to periplasm), spontaneous (no gene).
- O2 [extracellular space] ⇌ O2 [periplasm]. Oxygen transport via diffusion (extracellular to periplasm), spontaneous (no gene).
Boundary reactions, extracellular space, both ways: 3 CMP; L-alanine-D-glutamate-meso-2,6-diaminoheptanedioate; D-Alanyl-D-alanine; N-Acetyl-D-glucosamine(anhydrous)N-Acetylmuramic acid; D-Alanine; Decanoate (n-C10:0); Deoxyguanosine; Deoxyinosine; L-Glutamate; Guanosine; Hexanoate (n-C6:0); Potassium; L-alanine-L-glutamate; Nitrite; Octanoate (n-C8:0); Propionate (n-C3:0); L-Prolinylglycine; L-Proline; Sulfite; Thymidine; Xanthosine.

Subsystem: Transport, Outer Membrane Porin